999422.3 (emmamglass/ProbioticsAndWomensHealth): Monoterpenoid biosynthesis
Organism: Segatella maculosa OT 289
4 reactions and 1 gene.
The model file names no subsystems; reactions are grouped by the subsystem or pathway that their identifiers have in BiGG, VMH, KEGG or MetaCyc, so a group may be only a fragment of its pathway.

reaction | equation | compartment | EC | gene rule | PMID
rxn01786_c: (-)-Limonene,NADPH:oxygen oxidoreductase (6-hydroxylating) | O2 + Limonene + NADPH + H+ → (-)-trans-Carveol + H2O + NADP | cytosol | 1.14.13.48 | ag:AAC25032 | -
rxn19263_c: Carveol Dehydrogenase | NADP + (-)-trans-Carveol ⇌ Carvol + NADPH + H+ | cytosol | 1.1.1.243 | ag:AAC25032 | -
rxn01788_c: (-)-Limonene,NADPH:oxygen oxidoreductase (7-hydroxylating) | NADPH + O2 + H+ + Limonene → Perillyl alcohol + H2O + NADP | cytosol | 1.14.13.49 | ag:AAC25032 | -
rxn01467_c: Geranyl-Diphosphate Diphosphate-Lyase [Cyclizing, (-)-Endo-Fenchol-Forming] | H2O + Geranyldiphosphate ⇌ Fenchyl alcohol + PPi + H+ | cytosol | 4.2.3.10 | - | -